putrescine degradation V in an organism or community that the file does not name
Subsystem of Rectum.out.p_ctg.gfa.seq.fa.len.linear.fa.bin.1402 (ParkinsonLab/ChickenGIT_modeling), a genome-scale metabolic model of an organism or community that the file does not name. It holds 3 reactions and 2 genes.

1. 3-aminopropanal:NAD+ oxidoreductase (rxn00653_c0), EC 1.2.1.3, 1.1.1.70
   2 H+ + NADH + beta-Alanine <-> H2O + NAD + 3-Aminopropanal  (cytosol)
   Genes: Rectum_out_p_ctg_gfa_seq_fa_len_linear_f_113594_115018

2. 4-aminobutanal:NAD+ 1-oxidoreductase (rxn01851_c0), EC 1.2.1.3, 1.1.1.70
   H2O + NAD + 4-Aminobutanal -> 2 H+ + NADH + GABA  (cytosol)
   Genes: Rectum_out_p_ctg_gfa_seq_fa_len_linear_f_113594_115018

3. 1-pyrroline dehydrogenase (rxn13788_c0), EC 1.2.1.19, 1.5.1.35
   2 H2O + NAD + 1-Pyrroline -> 2 H+ + NADH + GABA  (cytosol)
   Genes: Rectum_out_p_ctg_gfa_seq_fa_len_linear_f_113618_115015

Genes: Rectum_out_p_ctg_gfa_seq_fa_len_linear_f_113594_115018, Rectum_out_p_ctg_gfa_seq_fa_len_linear_f_113618_115015